One subsystem of AGORA2 Enterococcus durans FB129 CNAB 4, a genome-scale metabolic model of Enterococcus durans FB129 CNAB 4, version 2.01: 5 reactions and 6 genes.

1. hydroxymethylpyrimidine kinase (ATP), EC 2.7.1.49
   4-Amino-5-hydroxymethyl-2-methylpyrimidine + ATP -> 4-Amino-2-methyl-5-phosphomethylpyrimidine + ADP + H+  (cytosol)
   Genes: HMPREF9307_RS04815

2. phosphomethylpyrimidine kinase, EC 2.7.4.7
   4-Amino-2-methyl-5-phosphomethylpyrimidine + ATP -> 2-Methyl-4-amino-5-hydroxymethylpyrimidine diphosphate + ADP  (cytosol)
   Genes: 883162.3.333_18.peg

3. tRNA uracil 4-sulfurtransferase
   Adenylyl-[ThiS protein] + S-sulfanylcysteine-[IscS protein] + NADPH <-> AMP + HS-[IscS protein] + NADP+ + Thiocarboxy-[ThiS protein]  (cytosol)
   Genes: 883162.3.626_15.peg

4. thiazole phosphate synthesis
   ATP + L-cysteine + 1-deoxy-D-xylulose 5-phosphate + L-tyrosine -> 4-Hydroxy-benzyl alcohol + 4-Methyl-5-(2-phosphoethyl)-thiazole + L-alanine + AMP + CO2 + H2O + H+ + Diphosphate  (cytosol)
   Genes: unknown genes and (HMPREF9307_RS14005 or HMPREF9307_RS06325) and unknown genes

5. Thiamin Pyrophosphokinase (Ec 2.7.6.2)
   ATP + Thiamin -> AMP + H+ + Thiamine diphosphate  (cytosol)
   Genes: HMPREF9307_RS14835

Genes: HMPREF9307_RS04815, 883162.3.333_18.peg, 883162.3.626_15.peg, HMPREF9307_RS14005, HMPREF9307_RS06325, HMPREF9307_RS14835

Subsystem: Thiamine metabolism